Chloroalkane and chloroalkene degradation in Mycobacteroides abscessus
Subsystem of 36809.583 (emmamglass/ProbioticsAndWomensHealth), a genome-scale metabolic model of Mycobacteroides abscessus. It holds 8 reactions and 18 genes.
The model file names no subsystems; reactions are grouped by the subsystem or pathway that their identifiers have in BiGG, VMH, KEGG or MetaCyc, so a group may be only a fragment of its pathway.
Gene identifiers with a prefix, such as mll:B1R94_11540, appear to be sequence matches in KEGG and can belong to other species.

- cis-1,3-Dichloropropene + H2O <-> cis-3-Chloro-2-propene-1-ol + H+ + Cl- in the cytosol. cis-1,3-Dichloropropene chlorohydrolase (EC 3.8.1.5), encoded by mll:B1R94_11540 or mnr:ACZ75_23670 or msd:MYSTI_07500.
- Dutch liquid + H2O <-> 2-Chloroethanol + H+ + Cl- in the cytosol. 1,2-Dichloroethane halidohydrolase (EC 3.8.1.5), encoded by mll:B1R94_11540 or mnr:ACZ75_23670 or msd:MYSTI_07500.
- trans-1,3-Dichloropropene + H2O <-> trans-3-Chloro-2-propene-1-ol + H+ + Cl- in the cytosol. trans-1,3-Dichloropropene chlorohydrolase (EC 3.8.1.5), encoded by mll:B1R94_11540 or mnr:ACZ75_23670 or msd:MYSTI_07500.
- NAD + cis-3-Chloro-2-propene-1-ol <-> cis-3-Chloroallyl aldehyde + NADH + H+ in the cytosol. cis-3-Chloro-2-propene-1-ol:NAD+ oxidoreductase (EC 1.1.1.1), encoded by mmv:MYCMA_2521 or mab:MAB_0983c or mab:MAB_2041c or nfa:NFA_16040 or hya:HY04AAS1_1631 or efa:EF0111.
- H2O + cis-3-Chloroallyl aldehyde -> cis-3-Chloroacrylic acid + 3 H+ in the cytosol. rxn06890 (EC 1.2.1.3), encoded by rfr:Rfer_1025 or mab:MAB_3649 or mab:MAB_1218 or mab:MAB_4484 or mab:MAB_4605c.
- Ethyne + H2O + ATP + H+ + Reducedferredoxin <-> Ethylene + ADP + Phosphate + Oxidizedferredoxin in the cytosol. Reduced Ferredoxin:Acetylene Oxidoreductase (Atp-Hydrolysing) (EC 1.18.6.1), encoded by tpi:TREPR_3541 or geo:Geob_2455.
- 2-Chloroethanal + H2O + NAD <-> Chloroacetic acid + NADH + 2 H+ in the cytosol. Chloroacetaldehyde:NAD+ oxidoreductase (EC 1.2.1.-, 1.2.1.3), encoded by rfr:Rfer_1025 or mab:MAB_3649 or mab:MAB_1218 or mab:MAB_4484 or mab:MAB_4605c.
- 1,2-Ethanediol -> Ethylene oxide + H2O in the cytosol. ethylene oxide hydrolase (EC 3.3.2.10), encoded by sch:Sphch_3450 or tbh:Tbon_07320.